EMBL GEMs Synergistes jonesii 78 1: Murein Biosynthesis
Organism: Synergistes jonesii 78 1
6 reactions and 5 genes.
The model file names no subsystems; reactions are grouped by the subsystem or pathway that their identifiers have in BiGG, VMH, KEGG or MetaCyc, so a group may be only a fragment of its pathway.

1. Murein D,D-carboxypeptidase (murein5p3p) (periplasm) (MDDCP5pp), EC 3.4.16.4
   H2O + Two linked disacharide pentapeptide and tripeptide murein units (uncrosslinked, middle of chain) => D-Alanine + Two linked disacharide tetrapeptide and tripeptide murein units (uncrosslinked, middle of chain)  (periplasm)

2. Murein polymerizing transglycosylase (MPTG)
   2 Undecaprenyl-diphospho-N-acetylmuramoyl-(N-acetylglucosamine)-L-ala-D-glu-meso-2,6-diaminopimeloyl-D-ala-D-ala [cytosol] => 2 H+ [cytosol] + 2 Undecaprenyl diphosphate [cytosol] + Two linked disacharide pentapeptide murein units (uncrosslinked, middle of chain) [periplasm]
   Genes: EH55_RS10010 or pbpC or EH55_RS12080 or (pbpC and murJ)

3. Murein crosslinking transpeptidase 1B:(A2pm->A2pm) (periplasm) (MCTP1Bpp)
   Two linked disacharide pentapeptide murein units (uncrosslinked, middle of chain) => D-Alanyl-D-alanine + Two disacharide linked murein units, pentapeptide corsslinked tripeptide (A2pm->A2pm) (middle of chain)  (periplasm)
   Genes: mrdA

4. Murein polymerizing transglycosylase 2 (three linked units) (MPTG2)
   Undecaprenyl-diphospho-N-acetylmuramoyl-(N-acetylglucosamine)-L-ala-D-glu-meso-2,6-diaminopimeloyl-D-ala-D-ala [cytosol] + Two linked disacharide pentapeptide murein units (uncrosslinked, middle of chain) [periplasm] => H+ [cytosol] + Undecaprenyl diphosphate [cytosol] + Three linked disacharide pentapeptide murein units (uncrosslinked, middle of chain) [periplasm]
   Genes: pbpC or (pbpC and murJ)

5. Murein crosslinking transpeptidase 1A:(A2pm->D-ala) (periplasm) (MCTP2App)
   Three linked disacharide pentapeptide murein units (uncrosslinked, middle of chain) => 2 D-Alanine + Three disacharide linked murein units (pentapeptide crosslinked tetrapeptide (A2pm->D-ala) tetrapeptide corsslinked tetrapeptide (A2pm->D-ala)) (middle of chain)  (periplasm)
   Genes: mrdA

6. Murein D,D-carboxypeptidase (murein5px4px4p) (periplasm) (MDDCP2pp), EC 3.4.16.4
   H2O + Three disacharide linked murein units (pentapeptide crosslinked tetrapeptide (A2pm->D-ala) tetrapeptide corsslinked tetrapeptide (A2pm->D-ala)) (middle of chain) => D-Alanine + Three disacharide linked murein units (tetrapeptide crosslinked tetrapeptide (A2pm->D-ala) & tetrapeptide corsslinked tetrapeptide (A2pm->D-ala)) (middle of chain)  (periplasm)